Lipoic acid metabolism in Nitrobacter hamburgensis (strain X14 / DSM 10229)
Subsystem of Path2Models BMID000000141652, a genome-scale metabolic model of Nitrobacter hamburgensis (strain X14 / DSM 10229). It holds 4 reactions and 2 genes.
The model assigns no subsystems; reactions are grouped by the KEGG pathway of their KEGG reaction, so a group may be only a fragment of its pathway. Arrows are two-way because the pipeline did not curate directions.

1. protein N6-(octanoyl)lysine:sulfur sulfurtransferase, EC 2.8.1.8
   2 5'-deoxyadenosine + 2 L-methionine zwitterion + a [lipoyl-carrier protein] N6-lipoyl-L-lysine <-> 2 S-adenosyl-L-methionine + Protein N6-(octanoyl)lysine + 2 a sulfur acceptor  (intracellular)
   Genes: Nham_1831
   KEGG R07767

2. octanoyl-[acp]:protein N6-octanoyltransferase, EC 2.3.1.181
   apoprotein + octanoyl-[acyl-carrier protein] <-> Protein N6-(octanoyl)lysine + holo-[acyl-carrier protein]  (intracellular)
   Genes: Nham_2163
   KEGG R07766

3. lipoyl-[acp]:protein N6-lipoyltransferase, EC 2.3.1.181
   holo-[acyl-carrier protein] + a [lipoyl-carrier protein] N6-lipoyl-L-lysine <-> Lipoyl-[acp] + apoprotein  (intracellular)
   Genes: Nham_2163
   KEGG R07769

4. octanoyl-[acp]:sulfur sulfurtransferase, EC 2.8.1.8
   2 5'-deoxyadenosine + 2 L-methionine zwitterion + Lipoyl-[acp] <-> 2 S-adenosyl-L-methionine + 2 a sulfur acceptor + octanoyl-[acyl-carrier protein]  (intracellular)
   Genes: Nham_1831
   KEGG R07768